One subsystem of Lactobacillus satsumensis DSM 16230 = JCM 12392 (Tjmoutinho/Lactobacillus), a genome-scale metabolic model of Liquorilactobacillus satsumensis DSM 16230 = JCM 12392: 3 reactions and 2 genes.
The model file names no subsystems; reactions are grouped by the subsystem or pathway that their identifiers have in BiGG, VMH, KEGG or MetaCyc, so a group may be only a fragment of its pathway.

1. rxn07875, EC 1.2.1.-, 1.2.1.86
   H2O + NAD + Geranial <-> NADH + 2 H+ + Geranic acid  (cytosol)
   Genes: 1423801_._4_._peg_._2556 or 1423801_._4_._peg_._323

2. rxn07876, EC 1.2.1.-
   H2O + NAD + (R)-(+)-Citronellal <-> NADH + 2 H+ + Citronellate  (cytosol)
   Genes: 1423801_._4_._peg_._2556 or 1423801_._4_._peg_._323

3. rxn07885, EC 1.2.1.-
   H2O + NAD + (S)-(-)-Citronellal <-> NADH + 2 H+ + Citronellate  (cytosol)
   Genes: 1423801_._4_._peg_._2556 or 1423801_._4_._peg_._323

Subsystem: Geraniol degradation